# Cardiolipin Biosynthesis CL(20:3(11Z,14Z,17Z)/18:4(6Z,9Z,12Z,15Z)/20:2(11Z,14Z)/20:5(5Z,8Z,11Z,14Z,17Z)) (SMP0707190)

Organism: Rattus norvegicus
Category: Metabolite Pathway / Metabolic

## Summary
Cardiolipin (CL) is an important component of the inner mitochondrial membrane where it constitutes about 20% of the total lipid composition. It is essential for the optimal function of numerous enzymes that are involved in mitochondrial energy metabolism (Wikipedia). Cardiolipin biosynthesis occurs mainly in the mitochondria, but there also exists an alternative synthesis route for CDP-diacylglycerol that takes place in the endoplasmic reticulum. This second route may supplement this pathway. All membrane-localized enzymes are coloured dark green in the image. First, dihydroxyacetone phosphate (or glycerone phosphate) from glycolysis is used by the cytosolic enzyme glycerol-3-phosphate dehydrogenase [NAD(+)] to synthesize sn-glycerol 3-phosphate. Second, the mitochondrial outer membrane enzyme glycerol-3-phosphate acyltransferase esterifies an acyl-group to the sn-1 position of sn-glycerol 3-phosphate to form 1-acyl-sn-glycerol 3-phosphate (lysophosphatidic acid or LPA). Third, the enzyme 1-acyl-sn-glycerol-3-phosphate acyltransferase converts LPA into phosphatidic acid (PA or 1,2-diacyl-sn-glycerol 3-phosphate) by esterifying an acyl-group to the sn-2 position of the glycerol backbone. PA is then transferred to the inner mitochondrial membrane to continue cardiolipin synthesis. Fourth, magnesium-dependent phosphatidate cytidylyltransferase catalyzes the conversion of PA into CDP-diacylglycerol. Fifth, CDP-diacylglycerol--glycerol-3-phosphate 3-phosphatidyltransferase synthesizes phosphatidylglycerophosphate (PGP). Sixth, phosphatidylglycerophosphatase and protein-tyrosine phosphatase dephosphorylates PGP to form phosphatidylglycerol (PG). Last, cardiolipin synthase catalyzes the synthesis of cardiolipin by transferring a phosphatidyl group from a second CDP-diacylglycerol to PG. It requires a divalent metal cation cofactor.

## References
PMID 15057822, PMID 22673903, PMID 15489334, PMID 15632090